Histidine metabolism in Brevundimonas diminuta 470-4
Subsystem of AGORA 1.03 Brevundimonas diminuta 470-4, a genome-scale metabolic model of Brevundimonas diminuta 470-4. It holds 18 reactions and 21 genes.

1. ATP phosphoribosyltransferase (ATPPRT), EC 2.4.2.17
   ATP + 5-Phospho-alpha-D-ribose 1-diphosphate -> Diphosphate + 1-(5-Phosphoribosyl)-ATP  (cytosol)
   Genes: 1035191.3.peg.1875 or 1035191.3.peg.1879

2. phosphoribosyl-ATP pyrophosphatase (PRATPP), EC 3.6.1.31
   H2O + 1-(5-Phosphoribosyl)-ATP -> H+ + Diphosphate + 1-(5-Phosphoribosyl)-AMP  (cytosol)
   Genes: g.29103.CDS.1259 and g.29103.CDS.1259

3. phosphoribosyl-AMP cyclohydrolase (PRAMPC), EC 3.5.4.19
   H2O + 1-(5-Phosphoribosyl)-AMP -> 1-(5-Phosphoribosyl)-5-[(5-phosphoribosylamino)methylideneamino]imidazole-4-carboxamide  (cytosol)
   Genes: (g.29103.CDS.1259 and g.29103.CDS.1259) or g.29103.CDS.933

4. 1-(5-phosphoribosyl)-5-[(5-phosphoribosylamino)methylideneamino)imidazole-4-carboxamide isomerase (PRMICI), EC 5.3.1.16
   1-(5-Phosphoribosyl)-5-[(5-phosphoribosylamino)methylideneamino]imidazole-4-carboxamide <-> 5-[(5-phospho-1-deoxyribulos-1-ylamino)methylideneamino]-1-(5-phosphoribosyl)imidazole-4-carboxamide  (cytosol)
   Genes: g.29103.CDS.1772

5. Imidazole-glycerol-3-phosphate synthase (IG3PS), EC 2.4.2.-, 4.1.3.-, 4.3.2.
   L-glutamine + 5-[(5-phospho-1-deoxyribulos-1-ylamino)methylideneamino]-1-(5-phosphoribosyl)imidazole-4-carboxamide -> 5-Amino-1-(5-Phospho-D-ribosyl)imidazole-4-carboxamide + D-erythro-1-(Imidazol-4-yl)glycerol 3-phosphate + L-glutamate(1-) + H+  (cytosol)
   Genes: 1035191.3.peg.1876

6. imidazoleglycerol-phosphate dehydratase (IGPDH), EC 4.2.1.19
   D-erythro-1-(Imidazol-4-yl)glycerol 3-phosphate -> H2O + 3-(Imidazol-4-yl)-2-oxopropyl phosphate  (cytosol)
   Genes: 1035191.3.peg.1877

7. Histidinol-phosphate aminotransferase (EC 2.6.1.9) (HSTPTr)
   2-Oxoglutarate + L-Histidinol phosphate <-> L-glutamate(1-) + 3-(Imidazol-4-yl)-2-oxopropyl phosphate  (cytosol)
   Genes: 1035191.3.peg.2351

8. Nforglu[c] amidohydrolase (NFORGLUAH), EC 3.5.1.68
   H2O + N-Formyl-L-glutamate <-> Formate + L-glutamate(1-)  (cytosol)
   Genes: g.29103.CDS.1766

9. histidinol-phosphatase (HISTP), EC 3.1.3.15
   H2O + L-Histidinol phosphate -> L-Histidinol + phosphate  (cytosol)
   Genes: 1035191.3.peg.2025 or 1035191.3.peg.2549

10. histidinol dehydrogenase (HISTD), EC 1.1.1.23
   H2O + L-Histidinol + 2 NAD+ -> 3 H+ + L-histidine + 2 NADH  (cytosol)
   Genes: 1035191.3.peg.1873 or 1035191.3.peg.1878

11. Histidase (HISD)
   L-histidine -> Ammonium + Urocanate  (cytosol)
   Genes: g.29103.CDS.2576

12. Urocanase (URCN), EC 4.2.1.49
   H2O + Urocanate -> 4-Imidazolone-5-propanoate  (cytosol)
   Genes: g.29103.CDS.2648

13. Imidazolonepropionase (IZPN), EC 3.5.2, 3.5.2.7
   4-Imidazolone-5-propanoate + H2O -> N-Formimidoyl-L-glutamate + H+  (cytosol)
   Genes: g.29103.CDS.2200

14. formimidoylglutamase (FGLU), EC 3.5.3.8
   N-Formimidoyl-L-glutamate + H2O + H+ -> Formamide + L-glutamate(1-)  (cytosol)
   Genes: g.29103.CDS.2981 or g.29103.CDS.1002

15. Histidine Decarboxylase (HISDC), EC 4.1.1.22, 4.1.1.28
   H+ + L-histidine -> CO2 + histamium  (cytosol)
   Genes: g.29103.CDS.2126

16. L-histidinol:NAD+ oxidoreductase (HISTDOX)
   L-Histidinol + NAD+ <-> H+ + L-Histidinal + NADH  (cytosol)
   Genes: g.29103.CDS.1291 or g.29103.CDS.1291

17. L-histidinal:NAD+ oxidoreductase (HISTLOX)
   H2O + L-Histidinal + NAD+ -> 2 H+ + L-histidine + NADH  (cytosol)
   Genes: g.29103.CDS.1291 or g.29103.CDS.1291

18. Imidazole Acetaldeyde Dehydrogenase (IMACTD), EC 1.2.1.3
   H2O + imidazole-4-acetaldehyde + NAD+ -> 2 H+ + imidazol-4-ylacetate + NADH  (cytosol)
   Genes: g.29103.CDS.2939

Genes: 1035191.3.peg.1875, 1035191.3.peg.1879, g.29103.CDS.2981, g.29103.CDS.1002, g.29103.CDS.2576, g.29103.CDS.2126, 1035191.3.peg.1873, 1035191.3.peg.1878, g.29103.CDS.1291, 1035191.3.peg.2025, 1035191.3.peg.2549, 1035191.3.peg.2351, 1035191.3.peg.1876, 1035191.3.peg.1877, g.29103.CDS.2939, g.29103.CDS.2200, g.29103.CDS.1766, g.29103.CDS.1259, g.29103.CDS.933, g.29103.CDS.1772, g.29103.CDS.2648